Galactose metabolism in Staphylococcus aureus subsp. aureus COL
Subsystem of Staphylococcus aureus subsp. aureus COL (ModelSEED/ProjectNotebooks), a genome-scale metabolic model of Staphylococcus aureus subsp. aureus COL. It holds 7 reactions and 10 genes.
The model file names no subsystems; reactions are grouped by the subsystem or pathway that their identifiers have in BiGG, VMH, KEGG or MetaCyc, so a group may be only a fragment of its pathway.

1. Lactose 6-phosphate 6-phosphogalactohydrolase (rxn02332), EC 3.2.1.85
   Lactose-6-phosphate + H2O <-> beta-D-Glucose + 6-Phospho-D-galactose  (cytosol)
   Genes: peg_2208

2. D-Galactose 6-phosphate ketol-isomerase (rxn02318), EC 5.3.1.26
   6-Phospho-D-galactose <-> D-Tagatose 6-phosphate  (cytosol)
   Genes: peg_2214 and peg_2213

3. Galactitol-1-phosphate:NAD oxidoreductase (rxn03856), EC 1.1.1.-, 1.1.1.251
   NAD + Galactitol 1-phosphate <-> H+ + NADH + D-Tagatose 6-phosphate  (cytosol)
   Genes: peg_696

4. ATP:D-tagatose-6-phosphate 1-phosphotransferase (rxn02314), EC 2.7.1.11, 2.7.1.144, 2.7.1.56
   ATP + D-Tagatose 6-phosphate <-> ADP + D-Tagatose 1,6-biphosphate  (cytosol)
   Genes: peg_2212 or peg_415 or peg_249

5. D-Tagatose 1,6-bisphosphate triosephosphate lyase (rxn00787), EC 4.1.2.40
   D-Tagatose 1,6-biphosphate <-> Glyceraldehyde3-phosphate + Glycerone-phosphate  (cytosol)
   Genes: peg_2211

6. UDPglucose 4-epimerase (rxn00214), EC 5.1.3.2
   UDP-glucose <-> UDP-galactose  (cytosol)
   Genes: peg_584

7. Raffinose fructohydrolase (rxn01737), EC 3.2.1.26
   H2O + Melitose <-> D-Fructose + Melibiose  (cytosol)
   Genes: peg_1990

Genes: peg_2211, peg_2208, peg_696, peg_2212, peg_415, peg_249, peg_2214, peg_2213, peg_584, peg_1990